A KEGG organism pathway
Organism: Amycolatopsis sp. DSM 110486 (Prokaryotes > Bacteria > Actinomycetota > Amycolatopsis)
Projected from a reference pathway through KEGG orthologs, so not all of it need apply to this organism.
Only part of this genome's gene assignments is listed here.

[Reactions]
  D-Mannose 6-phosphate <=> D-Mannose 1-phosphate (R01818, EC 5.4.2.8). Catalysed by phosphomannomutase: K1T34_23075.
  D-Fructose 6-phosphate => D-Fructose 1,6-bisphosphate. ATP + D-Fructose 6-phosphate <=> ADP + D-Fructose 1,6-bisphosphate (R00756, EC 2.7.1.11). Catalysed by 6-phosphofructokinase 1: K1T34_19735; ATP-dependent phosphofructokinase / diphosphate-dependent phosphofructokinase: K1T34_30315.
  D-Fructose 6-phosphate <=> D-Fructose 1,6-bisphosphate. Diphosphate + D-Fructose 6-phosphate <=> Orthophosphate + D-Fructose 1,6-bisphosphate (R00764, EC 2.7.1.90). Catalysed by ATP-dependent phosphofructokinase / diphosphate-dependent phosphofructokinase: K1T34_30315.
  D-Glyceraldehyde 3-phosphate <=> Glycerone phosphate (R01015, EC 5.3.1.1). Catalysed by triosephosphate isomerase (TIM): tpiA (K1T34_33205).
  L-Rhamnose <=> L-Rhamnulose (R02437, EC 5.3.1.14). Catalysed by L-rhamnose isomerase / sugar isomerase: rhaI (K1T34_42880).
  alpha-D-Glucose <=> D-Fructose (R00878, EC 5.3.1.5). Catalysed by xylose isomerase: xylA (K1T34_03985).
  D-Sorbitol => alpha-D-Glucose. D-Sorbitol + Oxygen <=> alpha-D-Glucose + Hydrogen peroxide (R11620, EC 1.1.3.41). Catalysed by alditol oxidase: K1T34_36410.
  D-Allose 6-phosphate <=> D-Allulose 6-phosphate (R09030, EC 5.3.1.6). Catalysed by ribose 5-phosphate isomerase B: K1T34_04275.
  D-Mannitol 1-phosphate <=> Mannitol. D-Mannitol 1-phosphate + H2O <=> Mannitol + Orthophosphate (R02167, EC 3.1.3.22). Catalysed by mannitol-1-/sugar-/sorbitol-6-phosphatase: K1T34_31820.

The pathway described above: Fructose and mannose metabolism - Amycolatopsis sp. DSM 110486
KEGG pathway amyd00051
Class: Metabolism > Carbohydrate metabolism

[Modules complete in this genome]
  GDP-Man biosynthesis, Fru-6P => GDP-Man (M01000)
